bg11-EX_photon_e127.48-EX_fe2_e6.61eminus05-EX_fe3_e6.02eminus05-wt_28h_mv_30Context_Model (extrevaro/e-merlin): Terpenoid backbone biosynthesis
Organism: an organism or community that the file does not name
3 reactions and 2 genes.
The model file names no subsystems; reactions are grouped by the subsystem or pathway that their identifiers have in BiGG, VMH, KEGG or MetaCyc, so a group may be only a fragment of its pathway.

reaction | equation | compartment | EC | gene rule | PMID
MECDPDH_syn: 2C-methyl-D-erythritol 2,4 cyclodiphosphate dehydratase | NADPH + 2-C-methyl-D-erythritol 2,4-cyclodiphosphate => H2O + NADP+ + 1-hydroxy-2-methyl-2-(E)-butenyl 4-diphosphate | cytosol | - | SGL_RS07775 | -
DMPPS_syn: 1-hydroxy-2-methyl-2-(E)-butenyl 4-diphosphate reductase (dmpp) | H+ + NADPH + 1-hydroxy-2-methyl-2-(E)-butenyl 4-diphosphate => H2O + NADP+ + Dimethylallyl diphosphate | cytosol | 1.17.1.2 | SGL_RS13250 | -
IPDPS_syn: 1-hydroxy-2-methyl-2-(E)-butenyl 4-diphosphate reductase (ipdp) | H+ + NADPH + 1-hydroxy-2-methyl-2-(E)-butenyl 4-diphosphate => H2O + NADP+ + Isopentenyl diphosphate | cytosol | 1.17.1.2 | SGL_RS13250 | -

Genes: SGL_RS13250, SGL_RS07775